# Cardiolipin Biosynthesis CL(22:5(4Z,7Z,10Z,13Z,16Z)/18:4(6Z,9Z,12Z,15Z)/22:6(4Z,7Z,10Z,13Z,16Z,19Z)/18:2(9Z,12Z)) (SMP0244817)

Organism: Homo sapiens
Category: Metabolite Pathway / Metabolic

## Description
Cardiolipin (CL) is an important component of the inner mitochondrial membrane where it constitutes about 20% of the total lipid composition. It is essential for the optimal function of numerous enzymes that are involved in mitochondrial energy metabolism (Wikipedia). Cardiolipin biosynthesis occurs mainly in the mitochondria, but there also exists an alternative synthesis route for CDP-diacylglycerol that takes place in the endoplasmic reticulum. This second route may supplement this pathway. All membrane-localized enzymes are coloured dark green in the image. First, dihydroxyacetone phosphate (or glycerone phosphate) from glycolysis is used by the cytosolic enzyme glycerol-3-phosphate dehydrogenase [NAD(+)] to synthesize sn-glycerol 3-phosphate. Second, the mitochondrial outer membrane enzyme glycerol-3-phosphate acyltransferase esterifies an acyl-group to the sn-1 position of sn-glycerol 3-phosphate to form 1-acyl-sn-glycerol 3-phosphate (lysophosphatidic acid or LPA). Third, the enzyme 1-acyl-sn-glycerol-3-phosphate acyltransferase converts LPA into phosphatidic acid (PA or 1,2-diacyl-sn-glycerol 3-phosphate) by esterifying an acyl-group to the sn-2 position of the glycerol backbone. PA is then transferred to the inner mitochondrial membrane to continue cardiolipin synthesis. Fourth, magnesium-dependent phosphatidate cytidylyltransferase catalyzes the conversion of PA into CDP-diacylglycerol. Fifth, CDP-diacylglycerol--glycerol-3-phosphate 3-phosphatidyltransferase synthesizes phosphatidylglycerophosphate (PGP). Sixth, phosphatidylglycerophosphatase and protein-tyrosine phosphatase dephosphorylates PGP to form phosphatidylglycerol (PG). Last, cardiolipin synthase catalyzes the synthesis of cardiolipin by transferring a phosphatidyl group from a second CDP-diacylglycerol to PG. It requires a divalent metal cation cofactor.

## Reactions among these elements
1. Dihydroxyacetone phosphate + NADH => Glycerol 3-phosphate + NAD; enzyme: Glycerol-3-phosphate dehydrogenase [NAD(+)], cytoplasmic (GPD1)
2. Osbondoyl-CoA + Glycerol 3-phosphate => Coenzyme A + LysoPA(22:5(4Z,7Z,10Z,13Z,16Z)/0:0); enzyme: Glycerol-3-phosphate acyltransferase (GPAM)

## Proteins
Glycerol-3-phosphate dehydrogenase [NAD(+)], cytoplasmic (GPD1, P21695); 1-Acyl-sn-glycerol-3-phosphate acyltransferase epsilon (AGPAT5, Q9NUQ2); Phosphatidate cytidylyltransferase 2 (CDS2, O95674); CDP-diacylglycerol--glycerol-3-phosphate 3-phosphatidyltransferase, mitochondrial (PGS1, Q32NB8); Phosphatidylglycerophosphatase and protein-tyrosine phosphatase 1 (PTPMT1, Q8WUK0); Cardiolipin synthase (CRLS1, Q9UJA2); Glycerol-3-phosphate acyltransferase

## Genes in the diagram
GPAM

## Metabolites
CDP-DG(22:6(4Z,7Z,10Z,13Z,16Z,19Z)/18:2(9Z,12Z)); Coenzyme A; Cytidine monophosphate; Cytidine triphosphate; Dihydroxyacetone phosphate; Glycerol 3-phosphate; Hydrogen Ion; LysoPA(22:5(4Z,7Z,10Z,13Z,16Z)/0:0); NAD; NADH; Osbondoyl-CoA; PA(22:5(4Z,7Z,10Z,13Z,16Z)/18:4(6Z,9Z,12Z,15Z)); PG(16:0/16:0); Phosphate; Pyrophosphate; Stearidonoyl-CoA; Water

## References
PMID 16678169, PMID 21173190, PMID 22409430, PMID 18238778, PMID 16460752, PMID 24549054, PMID 7772607, PMID 14702039, PMID 17974005